Pentose phosphate pathway in Staphylococcus epidermidis NIHLM070
Subsystem of AGORA2 Staphylococcus epidermidis NIHLM070, a genome-scale metabolic model of Staphylococcus epidermidis NIHLM070, version 2.01. It holds 25 reactions and 21 genes.

reaction | equation | compartment | EC | gene rule | PMID
DRBK: Deoxyribokinase | ATP + 2-deoxy-D-ribose → 2-deoxy-D-ribose 5-phosphate(2-) + ADP + proton | cytosol | 2.7.1.15 | Staphylococcus_epidermidis_NIHLM070__.RAST.CDS.49 | -
DRPAr: 2-Deoxy-D-ribose-5-phosphate acetaldehyde-lyase | 2-deoxy-D-ribose 5-phosphate(2-) ⇌ Acetaldehyde + Glyceraldehyde 3-phosphate | cytosol | 4.1.2.4 | Staphylococcus_epidermidis_NIHLM070__.RAST.CDS.2451 | -
TALA: Transaldolase | Glyceraldehyde 3-phosphate + Sedoheptulose 7-phosphate ⇌ D-Erythrose 4-phosphate + D-Fructose 6-phosphate | cytosol | 2.2.1.2 | Staphylococcus_epidermidis_NIHLM070__.RAST.CDS.1073 | -
FBA3: Sedoheptulose 1,7-bisphosphate D-glyceraldehyde-3-phosphate-lyase | Sedoheptulose 1,7-bisphosphate ⇌ Dihydroxyacetone phosphate + D-Erythrose 4-phosphate | cytosol | 4.1.2.13 | Staphylococcus_epidermidis_NIHLM070__.RAST.CDS.2438 or Staphylococcus_epidermidis_NIHLM070__.RAST.CDS.119 | -
TKT2: Transketolase | D-Erythrose 4-phosphate + D-xylulose 5-phosphate(2-) ⇌ D-Fructose 6-phosphate + Glyceraldehyde 3-phosphate | cytosol | 2.2.1.1 | Staphylococcus_epidermidis_NIHLM070__.RAST.CDS.501 | -
TKT1: Transketolase | alpha-D-Ribose 5-phosphate + D-xylulose 5-phosphate(2-) ⇌ Glyceraldehyde 3-phosphate + Sedoheptulose 7-phosphate | cytosol | 2.2.1.1 | Staphylococcus_epidermidis_NIHLM070__.RAST.CDS.501 | -
PFK_3: ATPSedoheptulose 7-phosphate 1-phosphotransferase | ATP + Sedoheptulose 7-phosphate → ADP + proton + Sedoheptulose 1,7-bisphosphate | cytosol | 2.7.1.11 | Staphylococcus_epidermidis_NIHLM070__.RAST.CDS.993 | -
r0570: 2-Deoxy-D-Ribose 1-Phosphate 1, 5-Phosphomutase Ec:5.4.2.7 | 2-Deoxy-D-ribose 1-phosphate ⇌ 2-deoxy-D-ribose 5-phosphate(2-) | cytosol | 5.4.2.7 | Staphylococcus_epidermidis_NIHLM070__.RAST.CDS.2449 | -
G6PBDH: beta-D-Glucose-6-phosphateNADP+ 1-oxoreductase | beta-D-glucose 6-phosphate + Nicotinamide adenine dinucleotide phosphate ⇌ 6-phospho-D-glucono-1,5-lactone + proton + Nicotinamide adenine dinucleotide phosphate - reduced | cytosol | 1.1.1.49 | Staphylococcus_epidermidis_NIHLM070__.RAST.CDS.573 or Staphylococcus_epidermidis_NIHLM070__.RAST.CDS.802 or Staphylococcus_epidermidis_NIHLM070__.RAST.CDS.574 | -
PGL: 6-Phosphogluconolactonase | 6-phospho-D-glucono-1,5-lactone + Water → 6-Phospho-D-gluconate + proton | cytosol | 3.1.1.31 | Staphylococcus_epidermidis_NIHLM070__.RAST.CDS.1891 | -
GND: Phosphogluconate Dehydrogenase | 6-Phospho-D-gluconate + Nicotinamide adenine dinucleotide phosphate → Carbon dioxide + Nicotinamide adenine dinucleotide phosphate - reduced + D-ribulose 5-phosphate(2-) | cytosol | 1.1.1.351, 1.1.1.44 | Staphylococcus_epidermidis_NIHLM070__.RAST.CDS.806 | -
RPE: Ribulose 5-Phosphate 3-Epimerase | D-ribulose 5-phosphate(2-) ⇌ D-xylulose 5-phosphate(2-) | cytosol | 5.1.3.1 | Staphylococcus_epidermidis_NIHLM070__.RAST.CDS.324 | -
RPI: Ribose-5-Phosphate Isomerase | alpha-D-Ribose 5-phosphate ⇌ D-ribulose 5-phosphate(2-) | cytosol | 5.3.1.6 | Staphylococcus_epidermidis_NIHLM070__.RAST.CDS.1291 | -
GND2: phosphogluconate dehydrogenase, NAD-dependent | 6-Phospho-D-gluconate + Nicotinamide adenine dinucleotide → Carbon dioxide + Nicotinamide adenine dinucleotide - reduced + D-ribulose 5-phosphate(2-) | cytosol | - | Staphylococcus_epidermidis_NIHLM070__.RAST.CDS.806 | -
G6PDH2: glucose 6-phosphate dehydrogenase | D-Glucose 6-phosphate + Nicotinamide adenine dinucleotide phosphate → 6-phospho-D-glucono-1,5-lactone + proton + Nicotinamide adenine dinucleotide phosphate - reduced | cytosol | - | Staphylococcus_epidermidis_NIHLM070__.RAST.CDS.802 or Staphylococcus_epidermidis_NIHLM070__.RAST.CDS.574 or Staphylococcus_epidermidis_NIHLM070__.RAST.CDS.573 | -
GNK: gluconokinase | ATP + D-gluconate → 6-Phospho-D-gluconate + ADP + proton | cytosol | 2.7.1.12 | Staphylococcus_epidermidis_NIHLM070__.RAST.CDS.1159 | -
GNOX: beta-D-Glucose:NAD+ 1-oxoreductase | beta D-glucose + Nicotinamide adenine dinucleotide ⇌ Gluconolactone + proton + Nicotinamide adenine dinucleotide - reduced | cytosol | 1.1.1.47 | Staphylococcus_epidermidis_NIHLM070__.RAST.CDS.1374 | -
GNOXy: beta-D-Glucose:NADP+ 1-oxoreductase | beta D-glucose + Nicotinamide adenine dinucleotide phosphate ⇌ Gluconolactone + proton + Nicotinamide adenine dinucleotide phosphate - reduced | cytosol | 1.1.1.47 | Staphylococcus_epidermidis_NIHLM070__.RAST.CDS.1374 | -
PPM: Phosphopentomutase | alpha-D-Ribose 1-phosphate ⇌ alpha-D-Ribose 5-phosphate | cytosol | 5.4.2.-, 5.4.2.2, 5.4.2.7 | Staphylococcus_epidermidis_NIHLM070__.RAST.CDS.2449 | -
PRPPS: Phosphoribosylpyrophosphate Synthetase | ATP + alpha-D-Ribose 5-phosphate ⇌ AMP + proton + 5-Phospho-alpha-D-ribose 1-diphosphate | cytosol | 2.7.6.1 | Staphylococcus_epidermidis_NIHLM070__.RAST.CDS.1463 | -
RBK: Ribokinase | ATP + D-ribose → ADP + proton + alpha-D-Ribose 5-phosphate | cytosol | 2.7.1.15 | Staphylococcus_epidermidis_NIHLM070__.RAST.CDS.49 | -
RBK_D: D-Ribulokinase | ATP + D-ribulose → ADP + proton + D-ribulose 5-phosphate(2-) | cytosol | 2.7.1.47 | Staphylococcus_epidermidis_NIHLM070__.RAST.CDS.1288 | -
RBK_L1: L-ribulokinase (L-ribulose) | ATP + L-Ribulose → ADP + proton + L-Ribulose 5-phosphate | cytosol | 2.7.1.16 | Staphylococcus_epidermidis_NIHLM070__.RAST.CDS.1288 | -
XYLTD_Dr: Xylitol Dehydrogenase (D-Xyulose-Forming) | Nicotinamide adenine dinucleotide + xylitol ⇌ proton + Nicotinamide adenine dinucleotide - reduced + D-xylulose | cytosol | 1.1.1.9 | Staphylococcus_epidermidis_NIHLM070__.RAST.CDS.2321 | -
XYLK: Xylulokinase | ATP + D-xylulose → ADP + proton + D-xylulose 5-phosphate(2-) | cytosol | 2.7.1.17 | Staphylococcus_epidermidis_NIHLM070__.RAST.CDS.48 | -